# Biosynthesis of nucleotide sugars - Paenibacillus rhizovicinus
KEGG pathway prz01250
Organism: Paenibacillus rhizovicinus (Prokaryotes > Bacteria > Bacilli > Paenibacillus)
Genes are placed on KEGG's reference pathway by orthology. The organism may not use every step.
Class: Pathway map

## UDP-MurNAc biosynthesis, Fru-6P => UDP-MurNAc (module M00995, complete in this genome)
Step 1: D-Fructose 6-phosphate => D-Glucosamine 6-phosphate. L-Glutamine + D-Fructose 6-phosphate <=> L-Glutamate + D-Glucosamine 6-phosphate (R00768, EC 2.6.1.16). Catalysed by glutamine---fructose-6-phosphate transaminase (isomerizing): glmS (GZH47_19180).
Step 2: D-Glucosamine 6-phosphate => alpha-D-Glucosamine 1-phosphate. alpha-D-Glucosamine 1-phosphate <=> D-Glucosamine 6-phosphate (R02060, EC 5.4.2.10). Catalysed by phosphoglucosamine mutase: GZH47_19175.
Step 3: alpha-D-Glucosamine 1-phosphate => N-Acetyl-alpha-D-glucosamine 1-phosphate. Acetyl-CoA + alpha-D-Glucosamine 1-phosphate <=> CoA + N-Acetyl-alpha-D-glucosamine 1-phosphate (R05332, EC 2.3.1.157). Catalysed by bifunctional UDP-N-acetylglucosamine pyrophosphorylase / glucosamine-1-phosphate N-acetyltransferase: glmU (GZH47_16010).
Step 4: N-Acetyl-alpha-D-glucosamine 1-phosphate => UDP-N-acetyl-alpha-D-glucosamine. UTP + N-Acetyl-alpha-D-glucosamine 1-phosphate <=> Diphosphate + UDP-N-acetyl-alpha-D-glucosamine (R00416, EC 2.7.7.23). Catalysed by bifunctional UDP-N-acetylglucosamine pyrophosphorylase / glucosamine-1-phosphate N-acetyltransferase: glmU.
Step 5: UDP-N-acetyl-alpha-D-glucosamine => UDP-N-acetyl-3-(1-carboxyvinyl)-D-glucosamine. Phosphoenolpyruvate + UDP-N-acetyl-alpha-D-glucosamine <=> UDP-N-acetyl-3-(1-carboxyvinyl)-D-glucosamine + Orthophosphate (R00660, EC 2.5.1.7). Catalysed by UDP-N-acetylglucosamine 1-carboxyvinyltransferase: murA (GZH47_05635), GZH47_14955, murA (GZH47_18250), murA (GZH47_28400).
Step 6: UDP-N-acetyl-3-(1-carboxyvinyl)-D-glucosamine => UDP-N-acetylmuramate. UDP-N-acetylmuramate + NAD+ <=> UDP-N-acetyl-3-(1-carboxyvinyl)-D-glucosamine + NADH + H+ (R03191, EC 1.3.1.98). Catalysed by UDP-N-acetylmuramate dehydrogenase: murB (GZH47_05640). Alternatively: UDP-N-acetylmuramate + NADP+ <=> UDP-N-acetyl-3-(1-carboxyvinyl)-D-glucosamine + NADPH + H+ (R03192, EC 1.3.1.98). Catalysed by UDP-N-acetylmuramate dehydrogenase: murB.

## dTDP-L-Rha biosynthesis, Glc-1P => dTDP-L-Rha (module M00793, complete in this genome)
Step 1: D-Glucose 1-phosphate => dTDP-glucose. dTTP + D-Glucose 1-phosphate <=> Diphosphate + dTDP-glucose (R02328, EC 2.7.7.24). Catalysed by glucose-1-phosphate thymidylyltransferase: GZH47_12270, GZH47_23170.
Step 2: dTDP-glucose => dTDP-4-oxo-6-deoxy-D-glucose. dTDP-glucose <=> dTDP-4-oxo-6-deoxy-D-glucose + H2O (R06513, EC 4.2.1.46). Catalysed by dTDP-glucose 4,6-dehydratase: rfbB (GZH47_12260), rfbB (GZH47_12340).
Step 3: dTDP-4-oxo-6-deoxy-D-glucose <=> dTDP-4-dehydro-beta-L-rhamnose (R06514, EC 5.1.3.13). Catalysed by dTDP-4-dehydrorhamnose 3,5-epimerase: rfbC (GZH47_12265), rfbC (GZH47_12345).
Step 4: dTDP-4-dehydro-beta-L-rhamnose => dTDP-L-rhamnose. dTDP-L-rhamnose + NADP+ <=> dTDP-4-dehydro-beta-L-rhamnose + NADPH + H+ (R02777, EC 1.1.1.133). Catalysed by dTDP-4-dehydrorhamnose reductase: rfbD (GZH47_12255), rfbD (GZH47_12335), GZH47_23245.

## GDP-DDmanHep biosynthesis, sedoheptulose-7P => GDP-DDmanHep (module M01028, complete in this genome)
Step 1: Sedoheptulose 7-phosphate <=> D-glycero-alpha-D-manno-Heptose 7-phosphate (R09769, EC 5.3.1.28). Catalysed by D-sedoheptulose 7-phosphate isomerase: GZH47_12280, GZH47_23830, GZH47_24605.
Step 2: D-glycero-alpha-D-manno-Heptose 7-phosphate => D-glycero-alpha-D-manno-Heptose 1,7-bisphosphate. D-glycero-alpha-D-manno-Heptose 7-phosphate + ATP <=> D-glycero-alpha-D-manno-Heptose 1,7-bisphosphate + ADP (R09770, EC 2.7.1.168). Catalysed by D-glycero-alpha-D-manno-heptose-7-phosphate kinase: GZH47_12305.
Step 3: D-glycero-alpha-D-manno-Heptose 1,7-bisphosphate => D-glycero-alpha-D-manno-Heptose 1-phosphate. D-glycero-alpha-D-manno-Heptose 1,7-bisphosphate + H2O <=> D-glycero-alpha-D-manno-Heptose 1-phosphate + Orthophosphate (R09771, EC 3.1.3.83). Catalysed by D-glycero-D-manno-heptose 1,7-bisphosphate phosphatase: GZH47_12295.
Step 4: D-glycero-alpha-D-manno-Heptose 1-phosphate => GDP-D-glycero-alpha-D-manno-heptose. D-glycero-alpha-D-manno-Heptose 1-phosphate + GTP <=> GDP-D-glycero-alpha-D-manno-heptose + Diphosphate (R09772, EC 2.7.7.71). Catalysed by D-glycero-alpha-D-manno-heptose 1-phosphate guanylyltransferase: GZH47_12300.

## UDP-Glc biosynthesis, Glc => UDP-Glc (module M00549, complete in this genome)
Step 1: alpha-D-Glucose => alpha-D-Glucose 6-phosphate. ATP + alpha-D-Glucose <=> ADP + alpha-D-Glucose 6-phosphate (R01786, EC 2.7.1.2). Catalysed by glucokinase: GZH47_14765, GZH47_17795, GZH47_23400, GZH47_23835, GZH47_24610.
Step 2: alpha-D-Glucose 6-phosphate => D-Glucose 1-phosphate. D-Glucose 1-phosphate <=> alpha-D-Glucose 6-phosphate (R00959, EC 5.4.2.2). Catalysed by phosphoglucomutase: GZH47_18305.
Step 3: D-Glucose 1-phosphate => UDP-glucose. UTP + D-Glucose 1-phosphate <=> Diphosphate + UDP-glucose (R00289, EC 2.7.7.9). Catalysed by UTP--glucose-1-phosphate uridylyltransferase: galU (GZH47_08380), galU (GZH47_12375), galU (GZH47_20620), galU (GZH47_28355).

## UDP-Gal biosynthesis, Gal => UDP-Gal (module M00554, complete in this genome)
Step 1: alpha-D-Galactose => alpha-D-Galactose 1-phosphate. ATP + alpha-D-Galactose <=> ADP + alpha-D-Galactose 1-phosphate (R01092, EC 2.7.1.6). Catalysed by galactokinase: GZH47_08180.
Step 2: alpha-D-Galactose 1-phosphate => UDP-alpha-D-galactose. UDP-glucose + alpha-D-Galactose 1-phosphate <=> D-Glucose 1-phosphate + UDP-alpha-D-galactose (R00955, EC 2.7.7.12). Catalysed by UDPglucose--hexose-1-phosphate uridylyltransferase: GZH47_08170.

## GDP-L-Fuc biosynthesis, GDP-Man => GDP-L-Fuc (module M01016, complete in this genome)
Step 1: GDP-mannose => GDP-4-dehydro-6-deoxy-D-mannose. GDP-mannose <=> GDP-4-dehydro-6-deoxy-D-mannose + H2O (R00888, EC 4.2.1.47). Catalysed by GDPmannose 4,6-dehydratase: gmd (GZH47_08365).
Step 2: GDP-4-dehydro-6-deoxy-D-mannose => GDP-L-fucose. GDP-L-fucose + NADP+ <=> GDP-4-dehydro-6-deoxy-D-mannose + NADPH + H+ (R05692, EC 1.1.1.271). Catalysed by GDP-L-fucose synthase: GZH47_08370.

## UDP-GlcA/GalA biosynthesis, UDP-Glc => UDP-GlcA => UDP-GalA (module M00999, complete in this genome)
Step 1: UDP-glucose => UDP-glucuronate. UDP-glucose + H2O + 2 NAD+ <=> UDP-glucuronate + 2 NADH + 2 H+ (R00286, EC 1.1.1.22). Catalysed by UDPglucose 6-dehydrogenase: GZH47_08330, GZH47_11455, GZH47_28360.
Step 2: UDP-glucuronate <=> UDP-D-galacturonate (R01385, EC 5.1.3.6). Catalysed by UDP-glucuronate 4-epimerase: GZH47_08325, GZH47_11450, GZH47_28335.

## GDP-D-Rha4N biosynthesis, Fru-6P => GDP-D-Rha4N (module M01006, partly present)
Step 1: D-Fructose 6-phosphate <=> D-Mannose 6-phosphate. D-Mannose 6-phosphate <=> D-Fructose 6-phosphate (R00772, EC 5.3.1.8). Catalysed by mannose-6-phosphate isomerase: GZH47_22435.
Step 2: D-Mannose 6-phosphate => D-Mannose 1-phosphate. Reaction R01818. No gene is listed for this step.
Step 3: D-Mannose 1-phosphate => GDP-mannose. GTP + D-Mannose 1-phosphate <=> Diphosphate + GDP-mannose (R00885, EC 2.7.7.13). Catalysed by mannose-1-phosphate guanylyltransferase: GZH47_08320, GZH47_15345.
Step 4: GDP-mannose => GDP-4-dehydro-6-deoxy-D-mannose. Reaction R00888 (gmd), as in step 1 of module M01016.
Step 5: GDP-4-dehydro-6-deoxy-D-mannose => GDP-4-amino-4,6-dideoxy-alpha-D-mannose. Reaction R10460. No gene is listed for this step.

## UDP-GalNAcA biosynthesis, UDP-GlcNAc => UDP-GalNAcA (module M01036, partly present)
Step 1: UDP-N-acetyl-alpha-D-glucosamine => UDP-N-acetyl-2-amino-2-deoxy-D-glucuronate. UDP-N-acetyl-alpha-D-glucosamine + 2 NAD+ + H2O <=> UDP-N-acetyl-2-amino-2-deoxy-D-glucuronate + 2 NADH + 2 H+ (R00421, EC 1.1.1.136). Catalysed by UDP-N-acetyl-D-glucosamine/UDP-N-acetyl-D-galactosamine dehydrogenase: GZH47_13885.
Step 2: UDP-N-acetyl-2-amino-2-deoxy-D-glucuronate <=> UDP-N-acetyl-D-galactosaminuronic acid. Reaction R08706. No gene is listed for this step.
Step 3: From the substrate of step 1: UDP-N-acetyl-alpha-D-glucosamine <=> UDP-N-acetyl-D-galactosamine. Reaction R00418. No gene is listed for this step.
Step 4: UDP-N-acetyl-D-galactosamine => UDP-N-acetyl-D-galactosaminuronic acid. UDP-N-acetyl-D-galactosamine + 2 NAD+ + H2O <=> UDP-N-acetyl-D-galactosaminuronic acid + 2 NADH + 2 H+ (R06894, EC 1.1.1.-). Catalysed by UDP-N-acetyl-D-glucosamine/UDP-N-acetyl-D-galactosamine dehydrogenase: GZH47_13885.

## Further reactions
- Sedoheptulose 7-phosphate <=> D-glycero-beta-D-manno-Heptose 7-phosphate (R05645, EC 5.3.1.28). Catalysed by D-sedoheptulose 7-phosphate isomerase: GZH47_12280, GZH47_23830, GZH47_24605.
- D-glycero-beta-D-manno-Heptose 1,7-bisphosphate => D-glycero-beta-D-manno-Heptose 1-phosphate. D-glycero-beta-D-manno-Heptose 1,7-bisphosphate + H2O <=> D-glycero-beta-D-manno-Heptose 1-phosphate + Orthophosphate (R05647, EC 3.1.3.82). Catalysed by D-glycero-D-manno-heptose 1,7-bisphosphate phosphatase: GZH47_12295.
- CDP-glucose => CDP-4-dehydro-6-deoxy-D-glucose. CDP-glucose <=> CDP-4-dehydro-6-deoxy-D-glucose + H2O (R02426, EC 4.2.1.45). Catalysed by CDP-glucose 4,6-dehydratase: rfbG (GZH47_04320).
- UDP-N-acetyl-2-amino-2-deoxy-D-glucuronate => UDP-2-acetamido-2-deoxy-alpha-D-ribo-hex-3-uluronate. UDP-N-acetyl-2-amino-2-deoxy-D-glucuronate + NAD+ <=> UDP-2-acetamido-2-deoxy-alpha-D-ribo-hex-3-uluronate + NADH + H+ (R10140, EC 1.1.1.335). Catalysed by UDP-N-acetyl-2-amino-2-deoxyglucuronate dehydrogenase: GZH47_11580.
- UDP-N-acetyl-alpha-D-glucosamine <=> UDP-N-acetyl-D-mannosamine (R00420, EC 5.1.3.14). Catalysed by UDP-N-acetylglucosamine 2-epimerase (non-hydrolysing): wecB (GZH47_18090), wecB (GZH47_23235).
- UDP-glucose <=> UDP-alpha-D-galactose (R00291, EC 5.1.3.2). Catalysed by UDP-glucose 4-epimerase: galE (GZH47_08175).
- D-Glucose 1-phosphate => ADP-glucose. ATP + D-Glucose 1-phosphate <=> Diphosphate + ADP-glucose (R00948, EC 2.7.7.27). Catalysed by glucose-1-phosphate adenylyltransferase: glgD (GZH47_04215), GZH47_04220, GZH47_11335, GZH47_28420, glgD (GZH47_28425).
- alpha-D-Glucose 6-phosphate <=> D-Fructose 6-phosphate (R13199, EC 5.3.1.9). Catalysed by glucose-6-phosphate isomerase: GZH47_00755, GZH47_22285.
- D-Fructose => D-Fructose 6-phosphate. ATP + D-Fructose <=> ADP + D-Fructose 6-phosphate (R00760, EC 2.7.1.4). Catalysed by fructokinase: GZH47_13580.

## Modules complete in this genome
- UDP-Glc biosynthesis, Glc => UDP-Glc (M00549)
- UDP-Gal biosynthesis, Gal => UDP-Gal (M00554)
- dTDP-L-Rha biosynthesis, Glc-1P => dTDP-L-Rha (M00793)
- UDP-GlcNAc biosynthesis, prokaryotes, Fru-6P => UDP-GlcNAc (M00909)
- UDP-MurNAc biosynthesis, Fru-6P => UDP-MurNAc (M00995)
- GDP-L-Fuc biosynthesis, GDP-Man => GDP-L-Fuc (M01016)
- GDP-DDmanHep biosynthesis, sedoheptulose-7P => GDP-DDmanHep (M01028)
- UDP-GlcA/GalA biosynthesis, UDP-Glc => UDP-GlcA => UDP-GalA (M00999)
